azospira_genomic (mishakula-group/community_sampling): PWY-8184
Organism: an organism or community that the file does not name
3 reactions and 2 genes.
The model file names no subsystems; reactions are grouped by the subsystem or pathway that their identifiers have in BiGG, VMH, KEGG or MetaCyc, so a group may be only a fragment of its pathway.

reaction | equation | compartment | EC | gene rule | PMID
oryzae_BCTA_glu_h_oryzae_c: L-Leucine:2-oxoglutarate aminotransferase | 2-Oxoglutarate0 [oryzae_c] + L-Leucine0 [oryzae_c] + 0.01 oryzae_BCTA_glu_h_oryzae_c upper bound [fraction_reaction] <-> L-Glutamate0 [oryzae_c] + 4MOP0 [oryzae_c] + 0.01 oryzae_BCTA_glu_h_oryzae_c lower bound [fraction_reaction] | several | 2.6.1.42 | oryzae_NC_016616_1_2149547_2148660 or oryzae_NC_016616_1_3579126_3580019 | -
oryzae_BCTA_val_h_oryzae_c: L-Valine:2-oxoglutarate aminotransferase | 2-Oxoglutarate0 [oryzae_c] + L-Valine0 [oryzae_c] + 0.01 oryzae_BCTA_val_h_oryzae_c upper bound [fraction_reaction] <-> L-Glutamate0 [oryzae_c] + 3-Methyl-2-oxobutanoate0 [oryzae_c] + 0.01 oryzae_BCTA_val_h_oryzae_c lower bound [fraction_reaction] | several | 2.6.1.42 | oryzae_NC_016616_1_2149547_2148660 or oryzae_NC_016616_1_3579126_3580019 | -
oryzae_BCTA_oryzae_c: L-Isoleucine:2-oxoglutarate aminotransferase | 2-Oxoglutarate0 [oryzae_c] + L-Isoleucine0 [oryzae_c] + 0.01 oryzae_BCTA_oryzae_c upper bound [fraction_reaction] <-> L-Glutamate0 [oryzae_c] + 3MOP0 [oryzae_c] + 0.01 oryzae_BCTA_oryzae_c lower bound [fraction_reaction] | several | 2.6.1.42 | oryzae_NC_016616_1_2149547_2148660 or oryzae_NC_016616_1_3579126_3580019 | -

Genes: oryzae_NC_016616_1_2149547_2148660, oryzae_NC_016616_1_3579126_3580019